One subsystem of Generic genome-scale metabolic model of Homo sapiens (vttresearch/Comp2GPR), a genome-scale metabolic model of Homo sapiens: 571 reactions and 52 genes (part 1 of 4).
The model file names no subsystems; reactions are grouped by the subsystem or pathway that their identifiers have in BiGG, VMH, KEGG or MetaCyc, so a group may be only a fragment of its pathway.

- 1'-OH-midazolam-glucuronide [extracellular] <-> 1'-OH-midazolam-glucuronide [cytosol]. uptake of 1-OH-midazolam-glucuronide into hepatocytes, no gene assigned. PMID 17498391.
- 1'-OH-midazolam-glucuronide [endoplasmic reticulum] <-> 1'-OH-midazolam-glucuronide [cytosol]. 1HMDGLUCitr, no gene assigned.
- 2 CoA + 2 FAD + 2 H2O + 2 NAD+ + 3'-S-hydroxy-pravastatin-CoA -> 2 acetyl-CoA + 2 FADH2 + 2 H+ + 2 NADH + O2 + 3'-S-hydroxy-pravastatin-tetranor-CoA in the mitochondria. enoyl-CoA hydratase (EC 1.3.99.-, 4.2.1.17, 1.1.1.211, 2.3.1.16), encoded by ACADVL or HADHA or HADHB. PMID 1680649.
- 3'-S-hydroxy-pravastatin-tetranor-CoA [mitochondria] <-> 3'-S-hydroxy-pravastatin-tetranor-CoA [cytosol]. 3HPVSTETCOAitm, no gene assigned.
- 3'-S-hydroxy-pravastatin-tetranor-CoA [peroxisome] <-> 3'-S-hydroxy-pravastatin-tetranor-CoA [cytosol]. 3HPVSTETCOAitx, no gene assigned.
- H2O + 3'-S-hydroxy-pravastatin-tetranor-CoA -> CoA + H+ + 3'-S-hydroxy-pravastatin-tetranor in the cytosol. 3HPVSTEThc, no gene assigned.
- ATP [cytosol] + H2O [cytosol] + 3'-S-hydroxy-pravastatin-tetranor [cytosol] -> ADP [cytosol] + H+ [cytosol] + Pi [cytosol] + 3'-S-hydroxy-pravastatin-tetranor [extracellular]. efflux of 3-S-hydroxy-pravastatin-tetranor into bile, encoded by ABCC2 or ABCB11 or ABCG2. PMID 16714062, 17177112.
- 3'-S-hydroxy-pravastatin-tetranor [cytosol] <-> 3'-S-hydroxy-pravastatin-tetranor [extracellular]. exit of 3-S-hydroxy-pravastatin-tetranor into hepatic vein, no gene assigned. PMID 1680649, 11192473, 9804052, 16714062, 18563955.
- SAM + 3-hydroxy-acetaminophen -> H+ + SAH + 3-methoxy-acetaminophen in the cytosol. formation of 3-methoxy-acetaminophen in hepatocytes, no gene assigned. PMID 6705983, 3936286, 12418493.
- PAPS + SAH + 3-methoxy-acetaminophen -> PAP + SAM + sulphate-conjugate-3-methoxy-acetaminophen in the cytosol. sulphation of 3-methoxy-acetaminophen in hepatocytes, no gene assigned. PMID 1026559, 11215692.
- PAP [endoplasmic reticulum] <-> PAP [cytosol]. PAPitr, no gene assigned.
- ATP [cytosol] + H2O [cytosol] + sulphate-conjugate-3-methoxy-acetaminophen [cytosol] -> ADP [cytosol] + H+ [cytosol] + Pi [cytosol] + sulphate-conjugate-3-methoxy-acetaminophen [extracellular]. efflux of sulphate-conjugate-3-methoxy-acetaminophen into hepatic vein, no gene assigned. PMID 1026559, 11215692.
- 3-methoxy-acetaminophen [cytosol] <-> 3-methoxy-acetaminophen [endoplasmic reticulum]. 3MEACMPitr, no gene assigned.
- SAH + UDP-glucuronate + 3-methoxy-acetaminophen -> SAM + UDP + glucuronide-conjugate of 3-methoxy-acetaminophen in the endoplasmic reticulum. glucuronidation of 3-methoxy-acetaminophen in hepatocytes (EC 2.4.1.17), encoded by UGT1A6 or UGT1A9 or UGT1A1. PMID 1026559, 11215692.
- glucuronide-conjugate of 3-methoxy-acetaminophen [cytosol] <-> glucuronide-conjugate of 3-methoxy-acetaminophen [endoplasmic reticulum]. GLC3MEACPitr, no gene assigned.
- ATP [cytosol] + H2O [cytosol] + 3-hydroxy-acetaminophen [cytosol] -> ADP [cytosol] + H+ [cytosol] + Pi [cytosol] + 3-hydroxy-acetaminophen [extracellular]. efflux of 3-OH-acetaminophen into hepatic vein, no gene assigned. PMID 1026559, 11215692.
- H+ + NADPH + O2 + 3-alpha-iso-pravastatin -> H2O + NADP+ + 5,6-epoxy-3-alpha-iso-pravastatin in the endoplasmic reticulum. cytochrome P450 (3-alpha-iso-pravastatin) (EC 1.14.13.-), encoded by CYP3A4. PMID 9929499, 1680649, 9804052, 11192474.
- 5,6-epoxy-3-alpha-iso-pravastatin [endoplasmic reticulum] <-> 5,6-epoxy-3-alpha-iso-pravastatin [cytosol]. 56EPPVSitr, no gene assigned.
- ATP [cytosol] + H2O [cytosol] + 5,6-epoxy-3-alpha-iso-pravastatin [cytosol] -> ADP [cytosol] + H+ [cytosol] + Pi [cytosol] + 5,6-epoxy-3-alpha-iso-pravastatin [extracellular]. efflux of 5,6-epoxy-3-alpha-iso-pravastatin into bile, encoded by ABCC2 or ABCB11 or ABCG2. PMID 16714062, 17177112.
- 5,6-epoxy-3-alpha-iso-pravastatin [cytosol] <-> 5,6-epoxy-3-alpha-iso-pravastatin [extracellular]. exit of 5,6-epoxy-3-alpha-iso-pravastatin into hepatic vein, no gene assigned. PMID 1680649, 11192473, 9804052, 16714062, 18563955.
- 5-hydroxy-fluvastatin-glucuronide [cytosol] <-> 5-hydroxy-fluvastatin-glucuronide [extracellular]. excretion of 5-hydroxy-fluvastatin-glucuronide, no gene assigned. PMID 8104114, 11368292.
- H2O + 6'-beta-carboxy-simvastatin-lactone form -> H+ + 6'-beta-carboxy-simvastatin-acid form in the cytosol. conversion of 6-beta-carboxy simvastatin lactone to acid form (EC 3.1.1.2), encoded by PON3. PMID 1976071, 9321523.
- ATP [cytosol] + H2O [cytosol] + 6'-beta-carboxy-simvastatin-acid form [cytosol] -> ADP [cytosol] + H+ [cytosol] + Pi [cytosol] + 6'-beta-carboxy-simvastatin-acid form [extracellular]. efflux of 6-beta-carboxy-simvastatin-acid form into bile, no gene assigned. PMID 19482594, 16321621, 15497697. ISBN:9780071769396
- 6'-beta-hydroxy-lovastatin lactone form [extracellular] <-> 6'-beta-hydroxy-lovastatin lactone form [cytosol]. uptake of 6-beta-hydroxy-lovastatin by hepatocytes, no gene assigned. PMID 16714062, 19785645.
- H2O + 6'-beta-hydroxy-lovastatin lactone form -> H+ + 6'-beta-hydroxy-lovastatin-acid form in the cytosol. conversion of lactone form of 6-beta-hydroxy-lovastatin to acid form (EC 3.1.1.2), encoded by PON3. PMID 7905377.
- 6'-beta-hydroxy-lovastatin-acid form -> 3'-hydroxy-iso-delta-4',5'-hydroxy acid form of lovastatin in the cytosol. acid catalyzed rearrangement of 6-beta-hydroxy-lovastatin-acid form, no gene assigned. PMID 7905377.
- ATP [cytosol] + H2O [cytosol] + 3'-hydroxy-iso-delta-4',5'-hydroxy acid form of lovastatin [cytosol] -> ADP [cytosol] + H+ [cytosol] + Pi [cytosol] + 3'-hydroxy-iso-delta-4',5'-hydroxy acid form of lovastatin [extracellular]. release of 3-hydroxy-iso-delta-4,5-hydroxy acid form of lovastatin into bile, encoded by ABCB1.
- 6'-beta-hydroxy-lovastatin-acid form [endoplasmic reticulum] <-> 6'-beta-hydroxy-lovastatin-acid form [cytosol]. 6HLVSTACIDitr, no gene assigned.
- 6'-beta-hydroxy-lovastatin lactone form [endoplasmic reticulum] <-> 6'-beta-hydroxy-lovastatin lactone form [cytosol]. 6HLVSTitr, no gene assigned.
- H2O + 6'-beta-hydroxy-methyl-simvastatin-lactone form -> H+ + 6'-beta-hydroxy-methyl-simvastatin-acid form in the cytosol. conversion of 6-beta-hydroxy-methyl simvastatin lactone to acid form (EC 3.1.1.2), encoded by PON3. PMID 1976071, 9321523.
- ATP [cytosol] + H2O [cytosol] + 6'-beta-hydroxy-methyl-simvastatin-acid form [cytosol] -> ADP [cytosol] + H+ [cytosol] + Pi [cytosol] + 6'-beta-hydroxy-methyl-simvastatin-acid form [extracellular]. efflux of 6-beta-hydroxy-methyl-simvastatin-acid into bile, no gene assigned. PMID 19482594, 16321621, 15497697. ISBN:9780071769396
- 6'-exomethylene-lovastatin lactone form [extracellular] <-> 6'-exomethylene-lovastatin lactone form [cytosol]. uptake of 6-exomethylene-lovastatin by hepatocytes, no gene assigned. PMID 16714062, 19785645.
- H2O + 6'-exomethylene-lovastatin lactone form -> H+ + 6'-exomethylene-lovastatin-acid form in the cytosol. conversion of lactone form of 6-exomethylene-lovastatin to acid form (EC 3.1.1.2), encoded by PON3. PMID 9929499, 15772423, 1929403.
- ATP [cytosol] + H2O [cytosol] + 6'-exomethylene-lovastatin-acid form [cytosol] -> ADP [cytosol] + H+ [cytosol] + Pi [cytosol] + 6'-exomethylene-lovastatin-acid form [extracellular]. release of 6-exomethylene-lovastatin-acid form into bile, encoded by ABCB1.
- 6'-exomethylene-lovastatin-acid form [endoplasmic reticulum] <-> 6'-exomethylene-lovastatin-acid form [cytosol]. 6MELVACIDitr, no gene assigned.
- 6'-exomethylene-lovastatin lactone form [endoplasmic reticulum] <-> 6'-exomethylene-lovastatin lactone form [cytosol]. 6MELVSTitr, no gene assigned.
- 6-hydroxy-fluvastatin-glucuronide [cytosol] <-> 6-hydroxy-fluvastatin-glucuronide [extracellular]. excretion of 6-hydroxy-fluvastatin-glucuronide, no gene assigned. PMID 8104114, 11368292.
- ATP [cytosol] + H2O [cytosol] + 6-hydroxy-fluvastatin [cytosol] -> ADP [cytosol] + H+ [cytosol] + Pi [cytosol] + 6-hydroxy-fluvastatin [extracellular]. efflux of 6-hydroxy-fluvastatin into bile for excretion into faeces, no gene assigned. PMID 16046661, 16026004, 11368292. ISBN:9780071769396
- H+ + NADPH + O2 + 3-alpha-iso-pravastatin -> H2O + NADP+ + 7-hydroxy-3-alpha-iso-pravastatin in the endoplasmic reticulum. cytochrome P450 (3-alpha-iso-pravastatin) (EC 1.14.13.-), encoded by CYP3A4. PMID 9929499, 1680649, 9804052, 11192474.
- 7-hydroxy-3-alpha-iso-pravastatin [endoplasmic reticulum] <-> 7-hydroxy-3-alpha-iso-pravastatin [cytosol]. 7HPVSitr, no gene assigned.
- ATP [cytosol] + H2O [cytosol] + 7-hydroxy-3-alpha-iso-pravastatin [cytosol] -> ADP [cytosol] + H+ [cytosol] + Pi [cytosol] + 7-hydroxy-3-alpha-iso-pravastatin [extracellular]. efflux of 7-hydroxy-3-alpha-iso-pravastatin into bile, encoded by ABCC2 or ABCB11 or ABCG2. PMID 16714062, 17177112.
- 7-hydroxy-3-alpha-iso-pravastatin [cytosol] <-> 7-hydroxy-3-alpha-iso-pravastatin [extracellular]. exit of 7-hydroxy-3-alpha-iso-pravastatin into hepatic vein, no gene assigned. PMID 1680649, 11192473, 9804052, 16714062, 18563955.
- H+ [extracellular] + allopurinol [extracellular] -> H+ [cytosol] + allopurinol [cytosol]. uptake of allopurinol by the enterocytes, no gene assigned. PMID 17655371.
- H2O + O2 + allopurinol -> H2O2 + oxypurinol in the cytosol. oxidation of allopurinol to oxypurinol in hepatocytes (EC 1.17.3.2, 1.2.3.1), encoded by AOX1 or XDH. PMID 17655371.
- oxypurinol + udp-ribose -> H+ + UDP + oxypurinol-1-riboside in the cytosol. conjugation of oxypurinol to oxypurinol-1-riboside, no gene assigned. PMID 17655371. ISBN:9780748760114
- oxypurinol-1-riboside [cytosol] <-> oxypurinol-1-riboside [extracellular]. release of oxypurinol-1-riboside into hepatic vein, no gene assigned. PMID 17655371.
- oxypurinol + udp-ribose -> H+ + UDP + oxypurinol-7-riboside in the cytosol. conjugation of oxypurinol to oxypurinol-7-riboside, no gene assigned. PMID 17655371. ISBN:9780748760114
- oxypurinol-7-riboside [cytosol] <-> oxypurinol-7-riboside [extracellular]. release of oxypurinol-7-riboside into hepatic vein, no gene assigned. PMID 17655371.
- oxypurinol [extracellular] <-> oxypurinol [cytosol]. uptake of oxypurinol by hepatocytes, encoded by SLC22A7. PMID 17655371.
- H+ [cytosol] + oxypurinol [cytosol] <-> H+ [extracellular] + oxypurinol [extracellular]. release of oxypurinol into portal blood, no gene assigned. PMID 17655371.
- allopurinol [extracellular] <-> allopurinol [cytosol]. uptake of allopurinol by the hepatocytes, encoded by SLC22A7. PMID 17655371.
- Na+ [extracellular] + allopurinol [extracellular] -> Na+ [cytosol] + allopurinol [cytosol]. uptake of allopurinol by the enterocytes, encoded by SLC28A2. PMID 14625347, 17722647.
- AM1Ac (cyclosporine) [cytosol] <-> AM1Ac (cyclosporine) [extracellular]. efflux of AM1Ac-cyclosporine into hepatic vein, no gene assigned. PMID 1788988, 8361996, 8595701, 3276417. https://link.springer.com/chapter/10.1007/978-1-4419-0840-7_2
- ATP [cytosol] + H2O [cytosol] + AM1c-glucuronide (cyclosporine) [cytosol] -> ADP [cytosol] + H+ [cytosol] + Pi [cytosol] + AM1c-glucuronide (cyclosporine) [extracellular]. efflux of AM1c-glucuronide into bile, no gene assigned. PMID 8361996, 8595701, 3276417, 1788988. https://link.springer.com/chapter/10.1007/978-1-4419-0840-7_2
- S-carboxy ibuprofen glucuronide [cytosol] <-> S-carboxy ibuprofen glucuronide [extracellular]. release of S-carboxy ibuprofen glucuronide into hepatic vein, no gene assigned. PMID 9515184.
- H+ + H2O + SAH + cerivastatin-M31 -> SAM + cerivastatin-M23 in the cytosol. de-lactonization of cerivastatin-M31 to cerivastatin-M23 in hepatocytes, no gene assigned. PMID 9172950, 11950779, 15801541.
- ATP [cytosol] + H2O [cytosol] + cerivastatin-M23 [cytosol] -> ADP [cytosol] + H+ [cytosol] + Pi [cytosol] + cerivastatin-M23 [extracellular]. efflux of cerivastatin-M23 into bile (EC 7.6.2.2), encoded by ABCG2. https://link.springer.com/chapter/10.1007/978-1-4419-0840-7_2
- cerivastatin-M23 [cytosol] <-> cerivastatin-M23 [extracellular]. exit of cerivastatin-M23 into hepatic vein, no gene assigned. PMID 10976657.
- deoxy-fluvastatin-dinor [cytosol] <-> deoxy-fluvastatin-dinor [extracellular]. exit of deoxy-fluvastatin-dinor into hepatic vein for excretion in urine, no gene assigned. PMID 8104114, 11368292.
- ATP [cytosol] + H2O [cytosol] + N-desisopropyl-fluvastatin [cytosol] -> ADP [cytosol] + H+ [cytosol] + Pi [cytosol] + N-desisopropyl-fluvastatin [extracellular]. efflux of N-desisopropyl-fluvastatin into bile for excretion into faeces, no gene assigned. PMID 16046661, 16026004, 11368292. ISBN:9780071769396
- ATP [cytosol] + H2O [cytosol] + 31-O-Desmethyl,19-Hydroxy,37, 39-Epoxy-tacrolimus [cytosol] -> ADP [cytosol] + H+ [cytosol] + Pi [cytosol] + 31-O-Desmethyl,19-Hydroxy,37, 39-Epoxy-tacrolimus [extracellular]. efflux of 31-O-Desmethyl,19-Hydroxy,37, 39-Epoxy-tacrolimus into bile, no gene assigned. PMID 10348790, 17965516, 12190331, 7534100.
- 31-O-Desmethyl,19-Hydroxy,37, 39-Epoxy-tacrolimus [cytosol] -> 31-O-Desmethyl,19-Hydroxy,37, 39-Epoxy-tacrolimus [extracellular]. exit of 31-O-Desmethyl,19-Hydroxy,37, 39-Epoxy-tacrolimus into hepatic vein, no gene assigned. PMID 10348790, 17965516, 12190331, 7534100.
- des-isopropyl-dihydro-fluvastatin-tetranor-glucuronide [cytosol] <-> des-isopropyl-dihydro-fluvastatin-tetranor-glucuronide [extracellular]. excretion of des-isopropyl-dihydro-fluvastatin..., no gene assigned. PMID 8104114, 11368292.
- des-isopropyl-dihydro-fluvastatin-tetranor [cytosol] <-> des-isopropyl-dihydro-fluvastatin-tetranor [extracellular]. excretion of des-isopropyl-dihydro-fluvastatin-tetranor, no gene assigned. PMID 8104114, 11368292.
- ATP [cytosol] + H2O [cytosol] + glucuronide-conjugate of 3-methoxy-acetaminophen [cytosol] -> ADP [cytosol] + H+ [cytosol] + Pi [cytosol] + glucuronide-conjugate of 3-methoxy-acetaminophen [extracellular]. efflux of glucuronide-conjugate of 3-methoxy-acetaminophen into hepatic vein, no gene assigned. PMID 1026559, 11215692.
- ATP [cytosol] + H2O [cytosol] + glucuronide-thiomethyl-acetaminophen conjugate [cytosol] -> ADP [cytosol] + H+ [cytosol] + Pi [cytosol] + glucuronide-thiomethyl-acetaminophen conjugate [extracellular]. efflux of glucuronide-thiomethyl-acetaminophen conjugate into hepatic vein, no gene assigned. PMID 1026559, 11215692.
- urate [cytosol] + ibuprofen-R [extracellular] <-> urate [extracellular] + ibuprofen-R [cytosol]. uptake of ibuprofen-R into hepatocytes, no gene assigned. PMID 9918568, 21389119, 10462545, 18309312, 12883891.
- urate [cytosol] + ibuprofen-S [extracellular] <-> urate [extracellular] + ibuprofen-S [cytosol]. uptake of ibuprofen-S into hepatocytes, no gene assigned. PMID 9918568, 21389119, 10462545, 18309312, 12883891.
- ATP [cytosol] + H2O [cytosol] + ibuprofen-S [cytosol] -> ADP [cytosol] + H+ [cytosol] + Pi [cytosol] + ibuprofen-S [extracellular]. biliary excretion of ibuprofen from hepatocytes, no gene assigned. PMID 20032540.
- ibuprofen-S [extracellular] <-> ibuprofen-S [cytosol]. passive diffusion of ibuprofen_S, no gene assigned. PMID 20726987.
- ibuprofen-S [cytosol] <-> ibuprofen-S [endoplasmic reticulum]. IBUP_Sitr, no gene assigned.
- UDP-glucuronate + ibuprofen-S -> UDP + ibuprofen acyl glucuronide in the endoplasmic reticulum. glucuronidation of ibuprofen in hepatocytes (EC 2.4.1.17), encoded by UGT2B7 or UGT1A9 or UGT1A3. PMID 21862693, 11154740, 10836148, 20926620.
- ibuprofen acyl glucuronide [endoplasmic reticulum] <-> ibuprofen acyl glucuronide [cytosol]. IBUPGLUCitr, no gene assigned.
- ibuprofen acyl glucuronide [extracellular] <-> ibuprofen acyl glucuronide [cytosol]. uptake of ibuprofen acyl glucuronide into hepatocytes, no gene assigned.
- ATP [cytosol] + H2O [cytosol] + ibuprofen acyl glucuronide [cytosol] -> ADP [cytosol] + H+ [cytosol] + Pi [cytosol] + ibuprofen acyl glucuronide [extracellular]. release of iboprofen acyl glucuronides into the portal blood, no gene assigned. PMID 19889793.
- H+ + NADPH + O2 + ibuprofen-S -> 1-hydroxy S-ibuprofen + H2O + NADP+ in the endoplasmic reticulum. oxidation of S-ibuprofen to 1-hydroxy ibuprofen (EC 1.14.13.-), encoded by CYP2C9. PMID 12296989.
- 1-hydroxy S-ibuprofen + UDP-glucuronate -> 1-hydroxy S-ibuprofen-glucuronide + UDP in the endoplasmic reticulum. glucuronidation of 1-hydroxy ibuprofen (EC 2.4.1.17), encoded by UGT2B7 or UGT1A9 or UGT1A3. PMID 9515184.
- 1-hydroxy S-ibuprofen-glucuronide [endoplasmic reticulum] <-> 1-hydroxy S-ibuprofen-glucuronide [cytosol]. 1HIBUPGLUitr, no gene assigned.
- 1-hydroxy S-ibuprofen-glucuronide [cytosol] <-> 1-hydroxy S-ibuprofen-glucuronide [extracellular]. release of 1-hydroxy S-ibuprofen-glucuronide into hepatic vein, no gene assigned. PMID 9515184.
- 1-hydroxy S-ibuprofen [endoplasmic reticulum] <-> 1-hydroxy S-ibuprofen [cytosol]. 1HIBUP_Sitr, no gene assigned.
- 1-hydroxy S-ibuprofen [cytosol] <-> 1-hydroxy S-ibuprofen [extracellular]. release of 1-hydroxy-ibuprofen into hepatic vein, no gene assigned. PMID 9515184.
- H+ + NADPH + O2 + ibuprofen-S -> H2O + NADP+ + 2-hydroxy-S-ibuprofen in the endoplasmic reticulum. oxidation of S-ibuprofen to 2-hydroxy-ibuprofen in heaptocytes (EC 1.14.13.-, 1.14.14.1), encoded by CYP2C9 or CYP2C8 or CYP3A4 or CYP2C19. PMID 9296349, 12296989, 18787056.
- UDP-glucuronate + 2-hydroxy-S-ibuprofen -> UDP + 2-hydroxy S-ibuprofen-glucuronide in the endoplasmic reticulum. glucuronidation of S-2-hydroxy ibuprofen (EC 2.4.1.17), encoded by UGT2B7 or UGT1A9 or UGT1A3. PMID 9515184.
- 2-hydroxy S-ibuprofen-glucuronide [endoplasmic reticulum] <-> 2-hydroxy S-ibuprofen-glucuronide [cytosol]. 2HIBUPGLUC_Sitr, no gene assigned.
- 2-hydroxy S-ibuprofen-glucuronide [cytosol] <-> 2-hydroxy S-ibuprofen-glucuronide [extracellular]. release of 2-hydroxy S-ibuprofen-glucuronide into hepatic vein, no gene assigned. PMID 9515184.
- 2-hydroxy-S-ibuprofen [endoplasmic reticulum] <-> 2-hydroxy-S-ibuprofen [cytosol]. 2HIBUP_Sitr, no gene assigned.
- 2-hydroxy-S-ibuprofen [cytosol] <-> 2-hydroxy-S-ibuprofen [extracellular]. release of S-2-hydroxy-ibuprofen into hepatic vein, no gene assigned. PMID 9515184.
- H+ + NADPH + O2 + ibuprofen-S -> H2O + NADP+ + 3-hydroxy S-ibuprofen in the endoplasmic reticulum. oxidation of S-ibuprofen to 3-hydroxy-ibuprofen in heaptocytes (EC 1.14.13.-, 1.14.14.1), encoded by CYP2C9 or CYP2C8 or CYP3A4 or CYP2C19. PMID 9296349, 18787056.
- UDP-glucuronate + 3-hydroxy S-ibuprofen -> UDP + 3-hydroxy S-ibuprofen-glucuronide in the endoplasmic reticulum. glucuronidation of S-3-hydroxy ibuprofen (EC 2.4.1.17), encoded by UGT2B7 or UGT1A9 or UGT1A3. PMID 9515184.
- 3-hydroxy S-ibuprofen-glucuronide [endoplasmic reticulum] <-> 3-hydroxy S-ibuprofen-glucuronide [cytosol]. 3HIBUPGLUC_Sitr, no gene assigned.
- 3-hydroxy S-ibuprofen-glucuronide [cytosol] <-> 3-hydroxy S-ibuprofen-glucuronide [extracellular]. release of 3-hydroxy S-ibuprofen-glucuronide into hepatic vein, no gene assigned. PMID 9515184.
- 3-hydroxy S-ibuprofen [endoplasmic reticulum] <-> 3-hydroxy S-ibuprofen [cytosol]. 3HIBUP_Sitr, no gene assigned.
- 3-hydroxy S-ibuprofen [cytosol] <-> 3-hydroxy S-ibuprofen [extracellular]. release of S-3-hydroxy-ibuprofen into hepatic vein, no gene assigned. PMID 9515184.
- O2 + 3-hydroxy S-ibuprofen -> H+ + H2O + S-carboxy ibuprofen in the cytosol. oxidation of S-3-hydroxy ibuprofen to S-carboxy ibuprofen (EC 1.14.13.-), encoded by CYP2C9. PMID 9515184, 12296989, 9296349.
- S-carboxy ibuprofen [cytosol] <-> S-carboxy ibuprofen [extracellular]. release of S-carboxy ibuprofen into hepatic vein, no gene assigned. PMID 9515184.
- S-carboxy ibuprofen [cytosol] <-> S-carboxy ibuprofen [endoplasmic reticulum]. CARIBUP_Sitr, no gene assigned.
- UDP-glucuronate + S-carboxy ibuprofen -> UDP + S-carboxy ibuprofen glucuronide in the endoplasmic reticulum. glucuronidation of S-carboxy ibuprofen (EC 2.4.1.17), encoded by UGT2B7 or UGT1A9 or UGT1A3. PMID 9515184.
- S-carboxy ibuprofen glucuronide [cytosol] <-> S-carboxy ibuprofen glucuronide [endoplasmic reticulum]. CARIBUPGLU_Sitr, no gene assigned.
- ATP + CoA + ibuprofen-R -> AMP + PPi + ibuprofen-CoA-R form in the cytosol. thioesterification of ibuprofen_R in hepatocytes (EC 6.2.1.3), encoded by ACSL1. PMID 10725307, 1859831, 8381432, 18988084.
- ibuprofen-CoA-R form <-> ibuprofen-CoA-S form in the cytosol. chiral conversion of R to S form of iburpofen in hepatocytes (EC 5.1.99.4), encoded by AMACR. PMID 8381432, 19949916.
- H2O + ibuprofen-CoA-S form -> CoA + H+ + ibuprofen-S in the cytosol. hydrolysis of ibuprofen-CoA in hepatocytes (EC 3.1.2.2, 3.1.2.27, 3.1.2.-), encoded by ACOT8 or ACOT2 or ACOT11 or ACOT4. PMID 9299485.
- taurine + ibuprofen-CoA-S form -> CoA + H+ + taurine conjugate of S-ibuprofen in the cytosol. taurine conjugation of S-ibuprofen, no gene assigned.
- taurine conjugate of S-ibuprofen [cytosol] <-> taurine conjugate of S-ibuprofen [extracellular]. release of taurine conjugate of S-ibuprofen into hepatic vein, no gene assigned. PMID 9515184.
- ibuprofen-R [extracellular] <-> ibuprofen-R [cytosol]. passive diffusion of ibuprofen_R, no gene assigned. PMID 20726987.
- ibuprofen-R [cytosol] <-> ibuprofen-R [endoplasmic reticulum]. IBUP_Ritr, no gene assigned.
- H+ + NADPH + O2 + ibuprofen-R -> H2O + NADP+ + 2-hydroxy-R-ibuprofen in the endoplasmic reticulum. oxidation of R-ibuprofen to 2-hydroxy-ibuprofen in heaptocytes (EC 1.14.13.-, 1.14.14.1), encoded by CYP2C9 or CYP2C8 or CYP3A4 or CYP2C19. PMID 9296349, 18787056.
- 2-hydroxy-R-ibuprofen [endoplasmic reticulum] <-> 2-hydroxy-R-ibuprofen [cytosol]. 2HIBUP_Ritr, no gene assigned.
- 2-hydroxy-R-ibuprofen [cytosol] <-> 2-hydroxy-R-ibuprofen [extracellular]. release of R-2-hydroxy-ibuprofen into hepatic vein, no gene assigned. PMID 9515184.
- H+ + NADPH + O2 + ibuprofen-R -> H2O + NADP+ + 3-hydroxy R-ibuprofen in the endoplasmic reticulum. oxidation of R-ibuprofen to 3-hydroxy-ibuprofen in heaptocytes (EC 1.14.13.-, 1.14.14.1), encoded by CYP2C9 or CYP2C8 or CYP3A4 or CYP2C19. PMID 9296349, 18787056.
- 3-hydroxy R-ibuprofen [endoplasmic reticulum] <-> 3-hydroxy R-ibuprofen [cytosol]. 3HIBUP_Ritr, no gene assigned.
- 3-hydroxy R-ibuprofen [cytosol] <-> 3-hydroxy R-ibuprofen [extracellular]. release of R-3-hydroxy-ibuprofen into hepatic vein, no gene assigned. PMID 9515184.
- O2 + 3-hydroxy R-ibuprofen -> H+ + H2O + R-carboxy ibuprofen in the cytosol. oxidation of R-3-hydroxy ibuprofen to R-carboxy ibuprofen (EC 1.14.13.-), encoded by CYP2C9. PMID 9515184, 12296989, 9296349.
- R-carboxy ibuprofen [cytosol] <-> R-carboxy ibuprofen [extracellular]. release of R-carboxy ibuprofen into hepatic vein, no gene assigned. PMID 9515184.
- Losartan-E3174/ losartan-M6 [extracellular] <-> Losartan-E3174/ losartan-M6 [cytosol]. uptake of Losartan-E3174 into hepatocytes via diffusion, no gene assigned. PMID 16029066.
- chloride [cytosol] + Losartan-E3174/ losartan-M6 [extracellular] <-> chloride [extracellular] + Losartan-E3174/ losartan-M6 [cytosol]. uptake of Losartan-E3174 into hepatocytes, no gene assigned. PMID 12024214.
- chloride [cytosol] + Losartan-N2-glucuronide / Losartan-M7 [extracellular] <-> chloride [extracellular] + Losartan-N2-glucuronide / Losartan-M7 [cytosol]. uptake of Losartan-N2-glucuronide / Losartan-M7 into hepatocytes, no gene assigned. PMID 12024214.
- chloride [cytosol] + Losartan [extracellular] <-> chloride [extracellular] + Losartan [cytosol]. uptake of losartan via antiport into enterocytes, no gene assigned. PMID 12024214.
- chloride [extracellular] + Torasemide-M1 [cytosol] <-> chloride [cytosol] + Torasemide-M1 [extracellular]. efflux of Torasemide-M1 into hepatic vein, no gene assigned. PMID 9474471. https://link.springer.com/chapter/10.1007/978-1-4419-0840-7_2
- chloride [extracellular] + Torasemide-M3 [cytosol] <-> chloride [cytosol] + Torasemide-M3 [extracellular]. efflux of Torasemide-M3 into hepatic vein, no gene assigned. PMID 9474471. https://link.springer.com/chapter/10.1007/978-1-4419-0840-7_2
- chloride [extracellular] + Torasemide-M5 [cytosol] <-> chloride [cytosol] + Torasemide-M5 [extracellular]. efflux of Torasemide-M5 into hepatic vein, no gene assigned. PMID 9474471. https://link.springer.com/chapter/10.1007/978-1-4419-0840-7_2
- chloride [extracellular] + Torasemide [cytosol] <-> chloride [cytosol] + Torasemide [extracellular]. efflux of Torasemide into hepatic vein, no gene assigned. PMID 9474471. https://link.springer.com/chapter/10.1007/978-1-4419-0840-7_2
- HCO3- [cytosol] + Torasemide [extracellular] <-> HCO3- [extracellular] + Torasemide [cytosol]. uptake of torasemide into enterocytes via antiport, no gene assigned. https://link.springer.com/chapter/10.1007/978-1-4419-0840-7_2
- HCO3- [cytosol] + 2-hydroxy-atorvastatin-acid / ortho-hydroxy-atorvastatin acid [extracellular] <-> HCO3- [extracellular] + 2-hydroxy-atorvastatin-acid / ortho-hydroxy-atorvastatin acid [cytosol]. uptake of 2-hydroxy-atorvastatin-acid into hepatocytes, encoded by SLCO1B1 or SLCO2B1. https://link.springer.com/chapter/10.1007/978-1-4419-0840-7_2
- HCO3- [cytosol] + 2-hydroxy-atorvastatin-lactone / ortho-hydroxy-atorvastatin lactone [extracellular] <-> HCO3- [extracellular] + 2-hydroxy-atorvastatin-lactone / ortho-hydroxy-atorvastatin lactone [cytosol]. uptake of 2-hydroxy-atorvastatin-lactone into hepatocytes, encoded by SLCO1B1 or SLCO2B1. https://link.springer.com/chapter/10.1007/978-1-4419-0840-7_2
- HCO3- [cytosol] + 3'-alpha,5'beta-dihydroxy-pravastatin / 3'-alpha5'beta6'beta-trihydroxy pravastatin [extracellular] <-> HCO3- [extracellular] + 3'-alpha,5'beta-dihydroxy-pravastatin / 3'-alpha5'beta6'beta-trihydroxy pravastatin [cytosol]. uptake of 3-alpha-5-beta-dihydroxy pravastatin by hepatocytes, encoded by SLCO1B1 or SLCO2B1. PMID 17177112.
- HCO3- [cytosol] + 3'-S-hydroxy-pravastatin [extracellular] <-> HCO3- [extracellular] + 3'-S-hydroxy-pravastatin [cytosol]. uptake of 3-hydroxy pravastatin by hepatocytes, encoded by SLCO1B1 or SLCO2B1. PMID 17177112.
- HCO3- [cytosol] + 3-alpha-iso-pravastatin [extracellular] <-> HCO3- [extracellular] + 3-alpha-iso-pravastatin [cytosol]. uptake of 3-alpha-iso-pravastatin by hepatocytes, encoded by SLCO1B1 or SLCO2B1. PMID 17177112.
- HCO3- [cytosol] + 4-hydroxy-atorvastatin-acid / para-hydroxy-atorvastatin acid [extracellular] <-> HCO3- [extracellular] + 4-hydroxy-atorvastatin-acid / para-hydroxy-atorvastatin acid [cytosol]. uptake of 4-hydroxy-atorvastatin-acid into hepatocytes, encoded by SLCO1B1 or SLCO2B1. https://link.springer.com/chapter/10.1007/978-1-4419-0840-7_2
- HCO3- [cytosol] + 4-hydroxy-atorvastatin-lactone / para-hydroxy-atorvastatin lactone [extracellular] <-> HCO3- [extracellular] + 4-hydroxy-atorvastatin-lactone / para-hydroxy-atorvastatin lactone [cytosol]. uptake of 4-hydroxy-atorvastatin-lactone into hepatocytes, encoded by SLCO1B1 or SLCO2B1. https://link.springer.com/chapter/10.1007/978-1-4419-0840-7_2
- HCO3- [cytosol] + 6-epipravastatin [extracellular] <-> HCO3- [extracellular] + 6-epipravastatin [cytosol]. uptake of 6-epi-pravastatin by hepatocytes, encoded by SLCO1B1 or SLCO2B1. PMID 17177112.
- HCO3- [cytosol] + atorvastatin-acid [extracellular] <-> HCO3- [extracellular] + atorvastatin-acid [cytosol]. uptake of atorvastatin by enterocytes, encoded by SLCO2B1. https://link.springer.com/chapter/10.1007/978-1-4419-0840-7_2
- HCO3- [cytosol] + atorvastatin-lactone [extracellular] <-> HCO3- [extracellular] + atorvastatin-lactone [cytosol]. uptake of atorvastatin-lactone into hepatocytes, encoded by SLCO1B1 or SLCO2B1. https://link.springer.com/chapter/10.1007/978-1-4419-0840-7_2
- HCO3- [cytosol] + cerivastatin [extracellular] <-> HCO3- [extracellular] + cerivastatin [cytosol]. cerivastatin uptake by hepatocytes, encoded by SLCO1B1. https://link.springer.com/chapter/10.1007/978-1-4419-0840-7_2
- HCO3- [cytosol] + fluvastatin [extracellular] <-> HCO3- [extracellular] + fluvastatin [cytosol]. uptake of fluvastatin by enterocytes, encoded by SLCO2B1. https://link.springer.com/chapter/10.1007/978-1-4419-0840-7_2
- HCO3- [cytosol] + pitavastatin [extracellular] <-> HCO3- [extracellular] + pitavastatin [cytosol]. uptake of pitavastatin by enterocytes, encoded by SLCO1A2 or SLCO2B1. https://link.springer.com/chapter/10.1007/978-1-4419-0840-7_2
- HCO3- [cytosol] + pravastatin [extracellular] <-> HCO3- [extracellular] + pravastatin [cytosol]. uptake of pravastatin by enterocytes, encoded by SLCO2B1. PMID 12724351. https://link.springer.com/chapter/10.1007/978-1-4419-0840-7_2
- HCO3- [cytosol] + rosuvastatin [extracellular] <-> HCO3- [extracellular] + rosuvastatin [cytosol]. uptake of rosuvastatin by enterocytes, encoded by SLCO1A2 or SLCO2B1. https://link.springer.com/chapter/10.1007/978-1-4419-0840-7_2
- HCO3- [cytosol] + simvastatin lactone form [extracellular] <-> HCO3- [extracellular] + simvastatin lactone form [cytosol]. uptake of simvastatin by hepatocytes, encoded by SLCO1B1. PMID 21245207, 19785645, 21942630. https://link.springer.com/chapter/10.1007/978-1-4419-0840-7_2
- ATP [cytosol] + H2O [cytosol] + simvastatin lactone form [cytosol] -> ADP [cytosol] + H+ [cytosol] + Pi [cytosol] + simvastatin lactone form [extracellular]. efflux of simvastatin by P-gp from the enterocytes into lumen (EC 7.6.2.2), encoded by ABCB1. PMID 15616150.
- simvastatin lactone form [extracellular] <-> simvastatin lactone form [cytosol]. uptake of simvastatin by enterocytes, no gene assigned. PMID 16714062.
- H2O + simvastatin lactone form -> H+ + simvastatin dihydroxy acid form in the cytosol. conversion of simvastatin pro-drug to active form (EC 3.1.1.2), encoded by PON3. PMID 1976071, 9321523, 1971563, 11950779.
- ATP [cytosol] + H2O [cytosol] + simvastatin dihydroxy acid form [cytosol] -> ADP [cytosol] + H+ [cytosol] + Pi [cytosol] + simvastatin dihydroxy acid form [extracellular]. efflux of simvastatin dihydroxy acid form into bile, encoded by ABCB1. PMID 19482594, 16321621, 15497697. ISBN:9780071769396

Subsystem: Drug metabolism